A KEGG organism pathway
Organism: Kosakonia sp. SMBL-WEM22 (Prokaryotes > Bacteria > Enterobacteria > Kosakonia)
Projected from a reference pathway through KEGG orthologs, so not all of it need apply to this organism.

Genes:
- HF650_04235: D-alanine--D-alanine ligase [K01921; EC 6.3.2.4]
- ddlA (HF650_05320): D-alanine--D-alanine ligase [K01921; EC 6.3.2.4]
- dadX (HF650_13250): catabolic alanine racemase DadX [K01775; EC 5.1.1.1]
- alr (HF650_22675): alanine racemase [K01775; EC 5.1.1.1]
- murF (HF650_04205): UDP-N-acetylmuramoyl-tripeptide--D-alanyl-D-alanine ligase [K01929; EC 6.3.2.10]
- mraY (HF650_04210): phospho-N-acetylmuramoyl-pentapeptide-transferase [K01000; EC 2.7.8.13]
- murG (HF650_04225): undecaprenyldiphospho-muramoylpentapeptide beta-N-acetylglucosaminyltransferase [K02563; EC 2.4.1.227]

Name of this pathway: Vancomycin resistance - Kosakonia sp. SMBL-WEM22
KEGG pathway kob01502
Class: Human Diseases > Drug resistance: antimicrobial
